One subsystem of Path2Models BMID000000141821, a genome-scale metabolic model of Salmonella schwarzengrund (strain CVM19633): 31 reactions and 81 genes.
The model assigns no subsystems; reactions are grouped by the KEGG pathway of their KEGG reaction, so a group may be only a fragment of its pathway. Arrows are two-way because the pipeline did not curate directions.

1. Succinate:CoA ligase (ADP-forming), EC 6.2.1.4, 6.2.1.5
   ADP + phosphate + succinyl-CoA(5-) <-> CoA + succinate(2-) + ATP  (intracellular)
   Genes: SeSA_A0894 or SeSA_A0895

2. Succinate:(acceptor) oxidoreductase, EC 1.3.5.1, 1.3.99.1
   H(+) + succinate(2-) + FAD <-> H(+) + FADH2 + fumarate(2-)  (intracellular)
   Genes: SeSA_A0888 or SeSA_A0889 or SeSA_A0890 or SeSA_A0891 or SeSA_A4610 or SeSA_A4611 or SeSA_A4612 or SeSA_A4613

3. (S)-malate hydro-lyase (fumarate-forming), EC 4.2.1.2
   H2O + fumarate(2-) <-> (S)-malate  (intracellular)
   Genes: SeSA_A1567 or SeSA_A1568 or SeSA_A4555 or MetaCyc_GH9O_1847_MONOMER or MetaCyc_GH9O_2758_MONOMER

4. (S)-malate:NAD+ oxidoreductase, EC 1.1.1.299, 1.1.1.37, 1.1.1.38
   H(+) + NADH(2-) + oxaloacetate <-> NAD(+) + (S)-malate  (intracellular)
   Genes: SeSA_A3551

5. succinyl-CoA:malate CoA-transferase, EC 2.8.3.-
   succinyl-CoA(5-) + (S)-malate <-> (S)-malyl-CoA + succinate(2-)  (intracellular)
   Genes: SeSA_A0894 or SeSA_A0895

6. (3S)-3-carboxy-3-hydroxypropanoyl-CoA glyoxylate-lyase (acetyl-CoA-forming), EC 4.1.3.24
   acetyl-CoA(4-) + glyoxylate <-> (S)-malyl-CoA  (intracellular)

7. (S)-3-Hydroxybutanoyl-CoA:NAD+ oxidoreductase, EC 1.1.1.157, 1.1.1.211, 1.1.1.35
   H(+) + NADH(2-) + acetoacetyl-CoA(4-) <-> (S)-3-hydroxybutanoyl-CoA(4-) + NAD(+)  (intracellular)
   Genes: SeSA_A2617 or SeSA_A4190

8. (S)-3-Hydroxybutanoyl-CoA hydro-lyase, EC 4.2.1.-, 4.2.1.116, 4.2.1.17, 4.2.1.55
   H2O + crotonoyl-CoA(4-) <-> (S)-3-hydroxybutanoyl-CoA(4-)  (intracellular)
   Genes: SeSA_A2617 or SeSA_A4190

9. 5-methyltetrahydrofolate:NAD+ oxidoreductase, EC 1.5.1.20
   H(+) + NADH(2-) + (6R)-5,10-methylenetetrahydrofolate <-> 5-methyltetrahydrofolate(2-) + NAD(+)  (intracellular)
   Genes: SeSA_A4323 or MetaCyc_GH9O_5077_MONOMER

10. isocitrate hydro-lyase (cis-aconitate-forming), EC 4.2.1.3
   H2O + cis-aconitate(3-) <-> isocitrate(3-)  (intracellular)
   Genes: SeSA_A0178 or SeSA_A1841

11. Isocitrate:NADP+ oxidoreductase (decarboxylating), EC 1.1.1.42
   CO(2) + 2-oxoglutarate + NADPH <-> NADP(+) + isocitrate(3-)  (intracellular)
   Genes: SeSA_A1317

12. 3-hydroxypropionate:NADP+ oxidoreductase, EC 1.1.1.-, 1.1.1.298
   H(+) + 3-oxopropanoate + NADPH <-> NADP(+) + 3-hydroxypropanoate  (intracellular)
   Genes: SeSA_A1614

13. 3-hydroxypropionate:CoA ligase (AMP-forming), EC 6.2.1.36
   diphosphate(3-) + 3-hydroxypropanoyl-CoA(4-) + AMP <-> CoA + ATP + 3-hydroxypropanoate  (intracellular)
   Genes: MetaCyc_GH9O_3218_MONOMER

14. 5,10-methylenetetrahydrofolate:NADP+ oxidoreductase, EC 1.5.1.5
   (6R)-5,10-methylenetetrahydrofolate + NADP(+) <-> (6R)-5,10-methenyltetrahydrofolate + NADPH  (intracellular)
   Genes: SeSA_A0587 or MetaCyc_GH9O_3015_MONOMER

15. 5,10-Methenyltetrahydrofolate 5-hydrolase (decyclizing), EC 3.5.4.9, 6.3.4.3
   H2O + (6R)-5,10-methenyltetrahydrofolate <-> H(+) + 10-formyltetrahydrofolate(2-)  (intracellular)
   Genes: SeSA_A0587 or MetaCyc_GH9O_3015_MONOMER

16. Formate:tetrahydrofolate ligase (ADP-forming), EC 3.5.4.9, 6.3.4.3
   ATP + formate + (6S)-5,6,7,8-tetrahydrofolate <-> 10-formyltetrahydrofolate(2-) + ADP + phosphate  (intracellular)
   Genes: SeSA_A2037 or SeSA_A2738 or SeSA_A4387 or MetaCyc_GH9O_3015_MONOMER

17. formate:NADP+ oxidoreductase, EC 1.2.1.2, 1.2.1.43
   formate + NADP(+) <-> CO(2) + NADPH  (intracellular)
   Genes: SeSA_A1684 or SeSA_A1685 or SeSA_A4248 or SeSA_A4249

18. phosphate:oxaloacetate carboxy-lyase (adding phosphate;phosphoenolpyruvate-forming), EC 4.1.1.31
   H(+) + oxaloacetate + phosphate <-> CO(2) + H2O + phosphoenolpyruvate  (intracellular)
   Genes: SeSA_A4329 or SeSA_A3698

19. pyruvate:ferredoxin 2-oxidoreductase (CoA-acetylating), EC 1.2.7.-, 1.2.7.1
   H(+) + CO(2) + reduced ferredoxin + acetyl-CoA(4-) <-> CoA + oxidized ferredoxin + pyruvate  (intracellular)
   Genes: SeSA_A0171 or SeSA_A0172 or SeSA_A0173 or SeSA_A0994 or SeSA_A1086 or SeSA_A3432 or SeSA_A1770

20. 2-oxoglutarate:ferredoxin oxidoreductase (decarboxylating), EC 1.2.7.3
   2 H(+) + CO(2) + 2 reduced ferredoxin + succinyl-CoA(5-) <-> CoA + 2 oxidized ferredoxin + 2-oxoglutarate  (intracellular)
   Genes: SeSA_A0173 or SeSA_A0892 or SeSA_A0893

21. ATP:pyruvate,water phosphotransferase, EC 2.7.9.2
   H2O + pyruvate + ATP <-> 2 H(+) + AMP + phosphoenolpyruvate + phosphate  (intracellular)
   Genes: SeSA_A1445 or SeSA_A1475 or SeSA_A2042 or MetaCyc_GH9O_1982_MONOMER

22. Pyruvate:carbon-dioxide ligase (ADP-forming), EC 6.4.1.1
   pyruvate + ATP + bicarbonate <-> H(+) + oxaloacetate + ADP + phosphate  (intracellular)
   Genes: SeSA_A0060 or SeSA_A0061 or SeSA_A0062 or SeSA_A3543 or SeSA_A3544 or SeSA_A3545

23. acetyl-CoA:oxaloacetate C-acetyltransferase [(pro-S)-carboxymethyl-forming, ADP-phosphorylating], EC 2.3.3.8, 4.1.3.6
   CoA + citrate + ATP <-> acetyl-CoA(4-) + oxaloacetate + ADP + phosphate  (intracellular)
   Genes: SeSA_A0887 or SeSA_A0065 or SeSA_A0066 or SeSA_A0067 or SeSA_A0780 or SeSA_A0781 or SeSA_A0782 or SeSA_A3295

24. Acetate:CoA ligase (AMP-forming), EC 6.2.1.1
   diphosphate(3-) + AMP + acetyl-CoA(4-) <-> CoA + acetate + ATP  (intracellular)
   Genes: SeSA_A4528 or MetaCyc_GH9O_5259_MONOMER

25. ATP:acetate phosphotransferase, EC 2.7.2.1, 2.7.2.15
   acetyl phosphate(2-) + ADP <-> acetate + ATP  (intracellular)
   Genes: SeSA_A2227 or SeSA_A2566 or MetaCyc_GH9O_635_MONOMER or MetaCyc_GH9O_4035_MONOMER

26. Acetyl-CoA:acetyl-CoA C-acetyltransferase, EC 2.3.1.16, 2.3.1.9
   CoA + acetoacetyl-CoA(4-) <-> 2 acetyl-CoA(4-)  (intracellular)
   Genes: SeSA_A3188

27. acetyl-CoA:phosphate acetyltransferase, EC 2.3.1.8
   CoA + acetyl phosphate(2-) <-> acetyl-CoA(4-) + phosphate  (intracellular)
   Genes: SeSA_A2567 or SeSA_A2700 or MetaCyc_GH9O_484_MONOMER or MetaCyc_GH9O_634_MONOMER

28. Acetyl-CoA:carbon-dioxide ligase (ADP-forming), EC 6.4.1.2
   H(+) + malonyl-CoA(5-) + ADP + phosphate <-> acetyl-CoA(4-) + ATP + bicarbonate  (intracellular)
   Genes: SeSA_A0258 or SeSA_A2596 or SeSA_A3571 or SeSA_A3572

29. citrate hydro-lyase (cis-aconitate-forming), EC 4.2.1.3, 4.2.1.4
   H2O + cis-aconitate(3-) <-> citrate  (intracellular)
   Genes: SeSA_A0178 or SeSA_A1841 or MetaCyc_GH9O_196_MONOMER or MetaCyc_GH9O_1536_MONOMER

30. 3-Hydroxypropionyl-CoA hydro-lyase, EC 4.2.1.116, 4.2.1.17
   H2O + acryloyl-CoA(4-) <-> 3-hydroxypropanoyl-CoA(4-)  (intracellular)
   Genes: SeSA_A2617 or SeSA_A4190 or MetaCyc_GH9O_3218_MONOMER

31. (3S)-citramalyl-CoA hydro-lyase (mesaconyl-C4-CoA-forming)
   (3S)-citramalyl-CoA(5-) <-> mesaconyl-C4-CoA + H2O  (intracellular)
   Genes: SeSA_A1008

Subsystem: Carbon fixation pathways in prokaryotes